One subsystem of tarmod (hongzhonglu/AlphaGEM), a genome-scale metabolic model of Saccharomyces cerevisiae S288C: 14 reactions and 1 gene.

reaction | equation | compartment | EC | gene rule | PMID
H2O transport, cytoplasm-vacuolar membrane | H2O [cytosol] <=> H2O [vm] | several | - | - | -
phosphate transport, cytoplasm-vacuolar membrane | phosphate [cytosol] <=> phosphate [vm] | several | - | Q59VZ6 | -
H+ transport, cytoplasm-vacuolar membrane | H+ [cytosol] <=> H+ [vm] | several | - | - | -
ATP transport, cytoplasm-vacuolar membrane | ATP [cytosol] <=> ATP [vm] | several | - | - | -
ADP transport, cytoplasm-vacuolar membrane | ADP [cytosol] <=> ADP [vm] | several | - | - | -
carbon dioxide transport, cytoplasm-vacuolar membrane | CO2 [cytosol] <=> CO2 [vm] | several | - | - | -
1-phosphatidyl-1D-myo-inositol 3,5-bisphosphate (1-16:0, 2-16:1) transport, vacuolar membrane-cytoplasm | 1-phosphatidyl-1D-myo-inositol 3,5-bisphosphate (1-16:0, 2-16:1) [vm] <=> 1-phosphatidyl-1D-myo-inositol 3,5-bisphosphate (1-16:0, 2-16:1) [cytosol] | several | - | - | -
1-phosphatidyl-1D-myo-inositol 3,5-bisphosphate (1-16:1, 2-16:1) transport, vacuolar membrane-cytoplasm | 1-phosphatidyl-1D-myo-inositol 3,5-bisphosphate (1-16:1, 2-16:1) [vm] <=> 1-phosphatidyl-1D-myo-inositol 3,5-bisphosphate (1-16:1, 2-16:1) [cytosol] | several | - | - | -
1-phosphatidyl-1D-myo-inositol 3,5-bisphosphate (1-18:0, 2-16:1) transport, vacuolar membrane-cytoplasm | 1-phosphatidyl-1D-myo-inositol 3,5-bisphosphate (1-18:0, 2-16:1) [vm] <=> 1-phosphatidyl-1D-myo-inositol 3,5-bisphosphate (1-18:0, 2-16:1) [cytosol] | several | - | - | -
1-phosphatidyl-1D-myo-inositol 3,5-bisphosphate (1-18:1, 2-16:1) transport, vacuolar membrane-cytoplasm | 1-phosphatidyl-1D-myo-inositol 3,5-bisphosphate (1-18:1, 2-16:1) [vm] <=> 1-phosphatidyl-1D-myo-inositol 3,5-bisphosphate (1-18:1, 2-16:1) [cytosol] | several | - | - | -
1-phosphatidyl-1D-myo-inositol 3,5-bisphosphate (1-16:0, 2-18:1) transport, vacuolar membrane-cytoplasm | 1-phosphatidyl-1D-myo-inositol 3,5-bisphosphate (1-16:0, 2-18:1) [vm] <=> 1-phosphatidyl-1D-myo-inositol 3,5-bisphosphate (1-16:0, 2-18:1) [cytosol] | several | - | - | -
1-phosphatidyl-1D-myo-inositol 3,5-bisphosphate (1-16:1, 2-18:1) transport, vacuolar membrane-cytoplasm | 1-phosphatidyl-1D-myo-inositol 3,5-bisphosphate (1-16:1, 2-18:1) [vm] <=> 1-phosphatidyl-1D-myo-inositol 3,5-bisphosphate (1-16:1, 2-18:1) [cytosol] | several | - | - | -
1-phosphatidyl-1D-myo-inositol 3,5-bisphosphate (1-18:0, 2-18:1) transport, vacuolar membrane-cytoplasm | 1-phosphatidyl-1D-myo-inositol 3,5-bisphosphate (1-18:0, 2-18:1) [vm] <=> 1-phosphatidyl-1D-myo-inositol 3,5-bisphosphate (1-18:0, 2-18:1) [cytosol] | several | - | - | -
1-phosphatidyl-1D-myo-inositol 3,5-bisphosphate (1-18:1, 2-18:1) transport, vacuolar membrane-cytoplasm | 1-phosphatidyl-1D-myo-inositol 3,5-bisphosphate (1-18:1, 2-18:1) [vm] <=> 1-phosphatidyl-1D-myo-inositol 3,5-bisphosphate (1-18:1, 2-18:1) [cytosol] | several | - | - | -

Subsystem: Transport [c, vm]